One subsystem of Gut microbiome atlas model msp_0877, a genome-scale metabolic model of Massiliomicrobiota timonensis (metagenomic species pangenome msp_0877): 17 reactions.
The model file names no subsystems; reactions are grouped by the subsystem or pathway that their identifiers have in BiGG, VMH, KEGG or MetaCyc, so a group may be only a fragment of its pathway.

- ATP + H+ + L-Tyrosine + tRNA(Tyr) → PPi + AMP + L-Tyrosyl-tRNA(Tyr) in the cytosol. L-Tyrosine:tRNA(Tyr) ligase (AMP-forming) (EC 6.1.1.1), no gene assigned.
- ATP + L-Alanine + H+ + tRNA(Ala) → PPi + AMP + L-Alanyl-tRNA in the cytosol. L-Alanine:tRNA(Ala) ligase (AMP-forming) (EC 6.1.1.7), no gene assigned.
- ATP + L-Arginine + H+ + tRNA(Arg) → PPi + AMP + L-Arginyl-tRNA in the cytosol. L-Arginine:tRNA(Arg) ligase (AMP-forming) (EC 6.1.1.19), no gene assigned.
- ATP + H+ + L-Asparagine + tRNA(Asn) → PPi + AMP + Asn-tRNA(Asn) in the cytosol. L-Asparagine:tRNA(Asn) ligase (AMP-forming) (EC 6.1.1.22), no gene assigned.
- ATP + H+ + L-Cysteine + tRNA(Cys) → PPi + AMP + L-Cysteinyl-tRNA(Cys) in the cytosol. L-Cysteine:tRNA(Cys) ligase (AMP-forming) (EC 6.1.1.16), no gene assigned.
- ATP + L-Glutamine + H+ + tRNA(Gln) → PPi + AMP + Gln-tRNA(Gln) in the cytosol. L-Glutamine:tRNA(Gln) ligase (AMP-forming) (EC 6.1.1.18), no gene assigned.
- ATP + Glycine + H+ + tRNA(Gly) → PPi + AMP + Glycyl-tRNA(Gly) in the cytosol. Glycine:tRNA(Gly) ligase (AMP-forming) (EC 6.1.1.14), no gene assigned.
- ATP + H+ + L-Histidine + tRNA(His) → PPi + AMP + L-Histidyl-tRNA(His) in the cytosol. L-Histidine:tRNA(His) ligase (AMP-forming) (EC 6.1.1.21), no gene assigned.
- ATP + H+ + L-Isoleucine + tRNA(Ile) → PPi + AMP + L-Isoleucyl-tRNA(Ile) in the cytosol. L-Isoleucine:tRNA(Ile) ligase (AMP-forming) (EC 6.1.1.5), no gene assigned.
- ATP + H+ + L-Leucine + tRNA(Leu) → PPi + AMP + L-Leucyl-tRNA in the cytosol. L-Leucine:tRNA(Leu) ligase (AMP-forming) (EC 6.1.1.4), no gene assigned.
- ATP + L-Methionine + H+ + tRNA(Met) → PPi + AMP + L-Methionyl-tRNA in the cytosol. L-Methionine:tRNAMet ligase (AMP-forming) (EC 6.1.1.10), no gene assigned.
- ATP + L-Phenylalanine + H+ + tRNA(Phe) → PPi + AMP + L-Phenylalanyl-tRNA(Phe) in the cytosol. L-Phenylalanine:tRNA(Ala) ligase (AMP-forming) (EC 6.1.1.20), no gene assigned.
- ATP + H+ + L-Proline + tRNA(Pro) → PPi + AMP + L-Prolyl-tRNA(Pro) in the cytosol. L-Proline:tRNA(Pro) ligase (AMP-forming) (EC 6.1.1.15), no gene assigned.
- ATP + L-Threonine + tRNA(Thr) → PPi + AMP + L-Threonyl-tRNA(Thr) in the cytosol. L-Threonine:tRNA(Thr) ligase (AMP-forming) (EC 6.1.1.3), no gene assigned.
- ATP + L-Tryptophan + H+ + tRNA(Trp) → PPi + AMP + L-Tryptophanyl-tRNA(Trp) in the cytosol. L-Tryptophan -tRNA(Trp) ligase (AMP-forming) (EC 6.1.1.2), no gene assigned.
- ATP + H+ + L-Valine + tRNA(Val) → PPi + AMP + L-Valyl-tRNA(Val) in the cytosol. L-Valine:tRNAVal ligase (AMP-forming) (EC 6.1.1.9), no gene assigned.
- ATP + L-Aspartate + H+ + tRNA(Asp) → PPi + AMP + L-Aspartyl-tRNA(Asp) in the cytosol. L-Aspartate:tRNA(Asp) ligase (AMP-forming) (EC 6.1.1.12, 6.1.1.23), no gene assigned.

Subsystem: Aminoacyl-tRNA biosynthesis